One subsystem of P3_A3 (Mvgnu/glyclact), a genome-scale metabolic model of an organism or community that the file does not name: 21 reactions and 6 genes.
The model file names no subsystems; reactions are grouped by the subsystem or pathway that their identifiers have in BiGG, VMH, KEGG or MetaCyc, so a group may be only a fragment of its pathway.

- L-alanine-D-glutamate-meso-2,6-diaminoheptanedioate-D-alanine [periplasm] + ATP [cytosol] + H2O [cytosol] → L-alanine-D-glutamate-meso-2,6-diaminoheptanedioate-D-alanine [cytosol] + ADP [cytosol] + H+ [cytosol] + Phosphate [cytosol]. Tetrapeptide (LalaDgluMdapDala) transport via ABC system (periplasm), encoded by AGLDBDBL_01416. MetaNetX MNXR95050.
- L-alanine-D-glutamate-meso-2,6-diaminoheptanedioate-D-alanine + H2O → L-alanine-D-glutamate-meso-2,6-diaminoheptanedioate + D-Alanine in the cytosol. Tetrapeptide L,D-carboxypeptidase, encoded by AGLDBDBL_01553. MetaNetX MNXR95049.
- L-alanine-D-glutamate-meso-2,6-diaminoheptanedioate + ATP + UDP-N-acetylmuramate → ADP + H+ + Phosphate + UDP-N-acetylmuramoyl-L-alanyl-D-gamma-glutamyl-meso-2,6-diaminopimelate in the cytosol. UDP-N-acetylmuramate:L-alanyl-gamma-D-glutamyl-meso-diaminopimelate ligase, no gene assigned. MetaNetX MNXR143440.
- L-alanine-L-glutamate + H2O → L-Alanine + L-Glutamate in the cytosol. L-alanyl-gamma-L-glutamate peptidase (EC 3.4.13.18), encoded by AGLDBDBL_00110. Rhea 29335, 29336; MetaNetX MNXR101011.
- H2O + Three disacharide linked murein units (tetrapeptide crosslinked tetrapeptide (A2pm->D-ala) & tetrapeptide corsslinked tetrapeptide (A2pm->D-ala)) (middle of chain) → Three disacharide linked murein units (tetrapeptide crosslinked tetrapeptide (A2pm->D-ala), one uncrosslinked tetrapaptide) (middle of chain) in the periplasm. Murein D,D-endopeptidase (murein4px4px4p) (periplasm), no gene assigned. MetaNetX MNXR143211.
- Three disacharide linked murein units (tetrapeptide crosslinked tetrapeptide (A2pm->D-ala), one uncrosslinked tetrapaptide) (middle of chain) → N-Acetyl-D-glucosamine(anhydrous)N-Acetylmuramyl-tetrapeptide + Two disacharide linked murein units, tetrapeptide corsslinked tetrapeptide (A2pm->D-ala) (middle of chain) in the periplasm. Murein lytic transglycosylase (murein4px4p4p) (periplasm), no gene assigned. MetaNetX MNXR143248.
- N-Acetyl-D-glucosamine(anhydrous)N-Acetylmuramyl-tetrapeptide [periplasm] + H+ [periplasm] → N-Acetyl-D-glucosamine(anhydrous)N-Acetylmuramyl-tetrapeptide [cytosol] + H+ [cytosol]. GlcNAc-anhMurNAc tetrapeptide transport in via proton symport (periplasm), no gene assigned. MetaNetX MNXR95549.
- N-Acetyl-D-glucosamine(anhydrous)N-Acetylmuramyl-tetrapeptide + H2O → D-Alanine + N-Acetyl-D-glucosamine(anhydrous)N-Acetylmuramyl-tripeptide in the cytosol. N-Acetyl-D-glucosamine(anhydrous)N-Acetylmuramyl-tetrapeptide L,D-carboxypeptidase, encoded by AGLDBDBL_01553. MetaNetX MNXR95547.
- N-Acetyl-D-glucosamine(anhydrous)N-Acetylmuramyl-tripeptide + H2O → L-alanine-D-glutamate-meso-2,6-diaminoheptanedioate + N-Acetyl-D-glucosamine(anhydrous)N-Acetylmuramic acid in the cytosol. N-Acetyl-D-glucosamine(anhydrous)N-Acetylmuramyl-tripeptide amidase, no gene assigned. MetaNetX MNXR95543.
- N-Acetyl-D-glucosamine(anhydrous)N-Acetylmuramic acid + H2O → N-Acetyl-D-glucosamine + 1,6-anhydrous-N-Acetylmuramate in the cytosol. N-Acetyl-D-glucosamine(anhydrous)N-Acetylmuramyl beta -1,4-N-acetylglucosaminidase, no gene assigned. MetaNetX MNXR95550.
- N-Acetyl-D-glucosamine + ATP → N-Acetyl-D-glucosamine 6-phosphate + ADP + H+ in the cytosol. N-acetylglucosamine kinase (EC 2.7.1.59), no gene assigned. Rhea 17417, 17418; KEGG R01201; MetaNetX MNXR95249.
- 1,6-anhydrous-N-Acetylmuramate + ATP + H2O → N-acetylmuramate 6-phosphate + ADP + H+ in the cytosol. 1,6-anhydrous-N-Acetylmuramate kinase, no gene assigned. MetaNetX MNXR95840.
- N-Acetyl-D-glucosamine(anhydrous)N-Acetylmuramyl-tetrapeptide + H2O → N-Acetyl-D-glucosamine + 1,6-anhydrous-N-Acetylmuramyl-tetrapeptide in the cytosol. N-Acetyl-D-glucosamine(anhydrous)N-Acetylmuramyl-tetrapeptide beta -1,4-N-acetylglucosaminidase, no gene assigned. MetaNetX MNXR95548.
- 1,6-anhydrous-N-Acetylmuramyl-tetrapeptide + H2O → D-Alanine + 1,6-anhydrous-N-Acetylmuramyl-tripeptide in the cytosol. Anhydrous-N-Acetylmuramyl-tetrapeptide L,D-carboxypeptidase, encoded by AGLDBDBL_01553. MetaNetX MNXR95794.
- 1,6-anhydrous-N-Acetylmuramyl-tripeptide + H2O → L-alanine-D-glutamate-meso-2,6-diaminoheptanedioate + 1,6-anhydrous-N-Acetylmuramate in the cytosol. Anhydrous-N-Acetylmuramyl-tripeptide amidase, no gene assigned. MetaNetX MNXR95792.
- H2O + Two disacharide linked murein units, tetrapeptide corsslinked tetrapeptide (A2pm->D-ala) (middle of chain) → Two linked disacharide tetrapeptide murein units (uncrosslinked, middle of chain) in the periplasm. Murein D,D-endopeptidase (murein4px4p) (periplasm), no gene assigned. MetaNetX MNXR143210.
- Two linked disacharide tetrapeptide murein units (uncrosslinked, middle of chain) → 2 N-Acetyl-D-glucosamine(anhydrous)N-Acetylmuramyl-tetrapeptide in the periplasm. Murein lytic transglycosylase (murein4p4p) (periplasm), no gene assigned. MetaNetX MNXR143245.
- H2O + Two disacharide linked murein units, pentapeptide corsslinked tripeptide (A2pm->A2pm) (middle of chain) → Two linked disacharide pentapeptide and tripeptide murein units (uncrosslinked, middle of chain) in the periplasm. Murein L,D-endopeptidase (murein5px3p) (periplasm), encoded by AGLDBDBL_01913 or AGLDBDBL_02157 or AGLDBDBL_02158. MetaNetX MNXR143243.
- Two linked disacharide tetrapeptide and tripeptide murein units (uncrosslinked, middle of chain) → N-Acetyl-D-glucosamine(anhydrous)N-Acetylmuramyl-tripeptide + N-Acetyl-D-glucosamine(anhydrous)N-Acetylmuramyl-tetrapeptide in the periplasm. Murein lytic transglycosylase (murein4p3p) (periplasm), no gene assigned. MetaNetX MNXR143246.
- N-Acetyl-D-glucosamine(anhydrous)N-Acetylmuramyl-tripeptide + H2O → L-alanine-D-glutamate-meso-2,6-diaminoheptanedioate + N-Acetyl-D-glucosamine(anhydrous)N-Acetylmuramic acid in the periplasm. N-Acetyl-D-glucosamine(anhydrous)N-Acetylmuramyl-tripeptide amidase (periplasm), no gene assigned. MetaNetX MNXR95543.
- L-alanine-D-glutamate-meso-2,6-diaminoheptanedioate [periplasm] + ATP [cytosol] + H2O [cytosol] → L-alanine-D-glutamate-meso-2,6-diaminoheptanedioate [cytosol] + ADP [cytosol] + H+ [cytosol] + Phosphate [cytosol]. Tripeptide (LalaDgluMdap) transport via ABC system (periplasm), encoded by AGLDBDBL_01416. MetaNetX MNXR94970.

Subsystem: Murein Recycling